# Ether lipid metabolism - Sphingomonas sp. LM7
KEGG pathway splm00565
Organism: Sphingomonas sp. LM7 (Prokaryotes > Bacteria > Alphaproteobacteria > Sphingomonas)
Genes are placed on KEGG's reference pathway by orthology. The organism may not use every step.
Class: Metabolism > Lipid metabolism

Reactions
- O-1-Alk-1-enyl-2-acyl-sn-glycero-3-phosphoethanolamine => 1-(1-Alkenyl)-sn-glycero-3-phosphoethanolamine. O-1-Alk-1-enyl-2-acyl-sn-glycero-3-phosphoethanolamine + H2O <=> 1-(1-Alkenyl)-sn-glycero-3-phosphoethanolamine + Carboxylate (R07379, EC 3.1.1.4). Catalysed by phospholipase A1/A2: BXU08_13280.
- 1-Radyl-2-acyl-sn-glycero-3-phosphocholine => 1-Organyl-2-lyso-sn-glycero-3-phosphocholine. 1-Radyl-2-acyl-sn-glycero-3-phosphocholine + H2O <=> 1-Organyl-2-lyso-sn-glycero-3-phosphocholine + Carboxylate (R07387, EC 3.1.1.4). Catalysed by phospholipase A1/A2: BXU08_13280.
